Lahtvee2016 - Automatically generated model for S. cerevisiae - ref2 (BioModels MODEL1511100019): genome-scale metabolic model of Saccharomyces cerevisiae

The model has 971 reactions, 1268 metabolites and 0 genes. Metabolites by compartment: cytosol 913, boundary 132, extracellular 131, mitochondria 92.

Subsystems (reactions, genes):
- Xchange reactions: 260, 0
- Transport, extracellular: 90, 0
- Salvage pathways: 55, 0
- Fatty acid biosynthesis: 49, 0
- Transport, mitochondrial: 43, 0
- Cytosolic fatty acid synthesis: 40, 0
- Phenylalanine, tyrosine, and tryptophan biosynthesis (aromatic amino acids): 33, 0
- Sterol biosynthesis: 30, 0
- Pyrimidine metabolism: 21, 0
- Sphingoglycolipid metabolism: 20, 0
- Phospholipid biosynthesis: 19, 0
- Purine metabolism: 19, 0
- Glycine, serine, and threonine metabolism: 18, 0
- Glycolysis / Gluconeogenesis: 16, 0
- Oxidative phosphorylation: 15, 0
- Arginine metabolism: 12, 0
- Glutamate metabolism (aminosugars metabolism): 12, 0
- Pantothenate and CoA metabolism: 12, 0
- Branched chain amino acid metabolism (valine, leucine, and isoleucine): 11, 0
- Glycerol metabolism (glycerolipid metabolism): 11, 0
- Citrate cycle (TCA cycle): 10, 0
- Pentose phosphate pathway: 10, 0
- For modelling purposes: 10, 0
- Cysteine metabolism: 9, 0
- Histidine metabolism: 9, 0
- Lysine metabolism: 8, 0
- Nucleotide Salvage Pathway: 8, 0
- Pyruvate metabolism: 8, 0
- Complex Alcohol Metabolism: 7, 0
- Proline biosynthesis: 7, 0
- Transport, Extracellular: 7, 0
- Alanine and aspartate metabolism: 6, 0
- Anaplerotic reactions: 6, 0
- Fructose and mannose metabolism: 5, 0
- Other: 5, 0
- Methionine metabolism: 4, 0
- NAD biosynthesis: 4, 0
- One carbon pool by folate: 4, 0
- Phospholipid Biosynthesis: 4, 0
- Trehalose metabolism: 4, 0
- Fatty acid degradation: 3, 0
- Folate metabolism: 3, 0
- Histidine biosynthesis: 3, 0
- Riboflavin metabolism: 3, 0
- Thiamine (vitamin B1) metabolism: 3, 0
- Citric Acid Cycle: 2, 0
- Galactose metabolism: 2, 0
- Glutathione metabolism: 2, 0
- Glycogen metabolism: 2, 0
- Glycoprotein metabolism: 2, 0
- Metabolism of other sugars: 2, 0
- Nicotinic acid synthesis from TRP: 2, 0
- Phospholipid Metabolism: 2, 0
- Pyridoxine (vitamin B6) metabolism: 2, 0
- Starch and sucrose metabolism: 2, 0
- Transport, Mitochondrial: 2, 0
- Aminosugars metabolism: 1, 0
- Arginine and Proline Metabolism: 1, 0
- Asparagine metabolism: 1, 0
- BI: 1, 0
- Glycerolipid Metabolism: 1, 0
- Methane metabolism: 1, 0
- Methionine Metabolism: 1, 0
- Mitochondrial type II fatty acid synthase: 1, 0
- Other Amino Acid Metabolism: 1, 0
- Purine and Pyrimidine Biosynthesis: 1, 0
- Tyrosine, Tryptophan, and Phenylalanine Metabolism: 1, 0
- Xylose Metabolism: 1, 0
- Pantothenate and CoA biosynthesis: 1, 0

Biomass reaction Biomass production, carbon limited: 0.003587 dAMP + 0.002432 dGMP + 0.051 AMP + 0.051 GMP + 0.003587 dTMP + 59.276 ATP + 0.028 L-tryptophan + 0.023371 alpha,alpha-trehalose + 0.32518 glycine + 0.35734 L-alanine + 0.04288 L-cysteine + 0.25371 L-serine + 0.17152 L-aspartate + 0.17152 L-asparagine + 0.19653 L-threonine + 0.268 L-glutamine + 0.25728 L-valine + 0.050027 L-methionine + 0.12864 L-proline + 0.268 L-glutamate + 0.17152 L-isoleucine + 0.25014 L-leucine + 0.23942 L-lysine + 0.13579 L-arginine + 0.075041 L-histidine + 0.11435 L-phenylalanine + 0.096481 L-tyrosine + 0.067 UMP + 0.002432 dCMP + 0.05 CMP + 0.02 sulfate + 1.1358 1,3-beta-D-glucan + 0.51852 glycogen + 0.82099 mannan + lipids => 59.276 ADP + 59.305 phosphate + biomass

Biomass reaction Model-specific reaction, used to group lipid formation for biomass production (carbon limited): 1.5e-05 zymosterol + 0.000125 ergosta-5,7,22,24(28)-tetraen-3beta-ol + 0.005603 ergosterol + 9.6e-05 episterol + 0.000114 fecosterol + 5.6e-05 4,4-dimethylzymosterol + 3.2e-05 lanosterol + 0.002884 phosphatidylcholines + 0.001531 1-phosphatidyl-1D-myo-inositols + 0.000812 ergosterol-ester + 0.000781 triglycerides + 0.000697 phosphatidylethanolamines + 0.000373 phosphatidylserine + 0.000206 acyl acids + 6.6e-05 inositol-mannose-P-inositol-P-D-ceramide + 0.000351 inositol-mannose-P-inositol-P-P-ceramide => lipids